Transport, Outer Membrane Porin in an organism or community that the file does not name
Subsystem of SRR9220590.asm1 (Gibbons-Lab/2021_microbiome_course_data), a genome-scale metabolic model of an organism or community that the file does not name. It holds 81 reactions and 4 genes.
The model file names no subsystems; reactions are grouped by the subsystem or pathway that their identifiers have in BiGG, VMH, KEGG or MetaCyc, so a group may be only a fragment of its pathway.

reaction | equation | compartment | EC | gene rule | PMID
4-aminobutyrate transport via diffusion (extracellular to periplasm) | 4-Aminobutanoate [extracellular space] <=> 4-Aminobutanoate [periplasm] | several | - | - | -
N-Acetyl-D-glucosamine transport via diffusion (extracellular to periplasm) | N-Acetyl-D-glucosamine [extracellular space] <=> N-Acetyl-D-glucosamine [periplasm] | several | - | - | -
Acetate transport via diffusion (extracellular to periplasm) | Acetate [extracellular space] <=> Acetate [periplasm] | several | - | - | -
Adenine transport via diffusion (extracellular to periplasm) | Adenine [extracellular space] <=> Adenine [periplasm] | several | - | - | -
AEP transport via diffusion extracellular to periplasm | 2-Aminoethylphosphonate [extracellular space] <=> 2-Aminoethylphosphonate [periplasm] | several | - | - | -
D-alanyl-D-alanine (DalaDala) transport via diffusion (extracellular to periplasm) | D-Alanyl-D-alanine [extracellular space] <=> D-Alanyl-D-alanine [periplasm] | several | - | - | -
L-alanine transport via diffusion (extracellular to periplasm) | L-Alanine [extracellular space] <=> L-Alanine [periplasm] | several | - | - | -
Allose transport via diffusion (extracellular to periplasm) | D-Allose [extracellular space] <=> D-Allose [periplasm] | several | - | - | -
GlcNAc-anhMurNAc transport via diffusion (extracellular to periplasm) | N-Acetyl-D-glucosamine(anhydrous)N-Acetylmuramic acid [extracellular space] <=> N-Acetyl-D-glucosamine(anhydrous)N-Acetylmuramic acid [periplasm] | several | - | - | -
Arbutin transport via diffusion (extracellular to periplasm) | Arbutin [extracellular space] => Arbutin [periplasm] | several | - | - | -
L-arabinose transport via diffusion (extracellular to periplasm) | L-Arabinose [extracellular space] <=> L-Arabinose [periplasm] | several | - | - | -
L-arginine transport via diffusion (extracellular to periplasm) | L-Arginine [extracellular space] <=> L-Arginine [periplasm] | several | - | - | -
L-asparagine transport via diffusion (extracellular to periplasm) | L-Asparagine [extracellular space] <=> L-Asparagine [periplasm] | several | - | - | -
Butyrate transport via diffusion (extracellular to periplasm) | Butyrate (n-C4:0) [extracellular space] <=> Butyrate (n-C4:0) [periplasm] | several | - | - | -
Cadmium (Cd+2) transport via diffusion (extracellular to periplasm) | Cadmium [extracellular space] <=> Cadmium [periplasm] | several | - | - | -
Chitobiose transport via diffusion (extracellular to periplasm) | N,N'-diacetylchitobiose [extracellular space] <=> N,N'-diacetylchitobiose [periplasm] | several | - | - | -
Cellobiose transport transport via diffusion extracellular to periplasm | Cellobiose [extracellular space] <=> Cellobiose [periplasm] | several | - | - | -
Chloride (Cl-1) transport via diffusion (extracellular to periplasm) | Chloride [extracellular space] <=> Chloride [periplasm] | several | - | - | -
Chloramphenicol transport via diffusion (extracellular to periplasm) | Chloramphenicol [extracellular space] <=> Chloramphenicol [periplasm] | several | - | - | -
CO2 transport via diffusion (extracellular to periplasm) | CO2 [extracellular space] <=> CO2 [periplasm] | several | - | none (spontaneous) | -
L-carnitine transport via diffusion (extracellular to periplasm) | L-Carnitine [extracellular space] <=> L-Carnitine [periplasm] | several | - | - | -
Cyanide transport via diffusion (extracellular to periplasm) | Hydrogen cyanide [extracellular space] <=> Hydrogen cyanide [periplasm] | several | - | - | -
Decanoate transport via diffusion (extracellular to periplasm) | Decanoate (n-C10:0) [extracellular space] <=> Decanoate (n-C10:0) [periplasm] | several | - | - | -
2-dehydro-3-deoxy-D-gluconate transport via diffusion (extracellular to periplasm) | 2-Dehydro-3-deoxy-D-gluconate [extracellular space] <=> 2-Dehydro-3-deoxy-D-gluconate [periplasm] | several | - | - | -
Dimethyl sulfoxide transport via diffusion (extracellular to periplasm) | Dimethyl sulfoxide [extracellular space] <=> Dimethyl sulfoxide [periplasm] | several | - | - | -
Dimethyl sulfide transport via diffusion (extracellular to periplasm) | Dimethyl sulfide [extracellular space] <=> Dimethyl sulfide [periplasm] | several | - | - | -
Ethanolamine transport via diffusion (extracellular) | Ethanolamine [extracellular space] <=> Ethanolamine [periplasm] | several | - | - | -
Iron (II) transport via diffusion (extracellular to periplasm) | Fe2+ [extracellular space] <=> Fe2+ [periplasm] | several | - | k141_21_9 | -
Formamide transport via diffusion extracellular to periplasm | Formamide [extracellular space] <=> Formamide [periplasm] | several | - | - | -
Glycero-3-phosphocholine transport via diffusion (extracellular to periplasm) | Sn-Glycero-3-phosphocholine [extracellular space] <=> Sn-Glycero-3-phosphocholine [periplasm] | several | - | - | -
Glycero-3-phosphoethanolamine transport via diffusion (extracellular to periplasm) | Sn-Glycero-3-phosphoethanolamine [extracellular space] <=> Sn-Glycero-3-phosphoethanolamine [periplasm] | several | - | - | -
Glycero-3-phospho-1-inositol transport via diffusion (extracellular to periplasm) | Sn-Glycero-3-phospho-1-inositol [extracellular space] <=> Sn-Glycero-3-phospho-1-inositol [periplasm] | several | - | - | -
Glycerophosphserine transport via diffusion (extracellular to periplasm) | Glycerophosphoserine [extracellular space] <=> Glycerophosphoserine [periplasm] | several | - | - | -
Beta D-galactose transport via diffusion (extracellular to periplasm) | Beta D-Galactose [extracellular space] <=> Beta D-Galactose [periplasm] | several | - | - | -
D-glucuronat transport via diffusion (extracellular to periplasm) | D-Glucuronate [extracellular space] <=> D-Glucuronate [periplasm] | several | - | - | -
L-glutamine transport via diffusion (extracellular to periplasm) | L-Glutamine [extracellular space] <=> L-Glutamine [periplasm] | several | - | - | -
Glycine betaine transport via diffusion (extracellular to periplasm) | Glycine betaine [extracellular space] <=> Glycine betaine [periplasm] | several | - | - | -
H2O transport via diffusion (extracellular to periplasm) | H2O [extracellular space] <=> H2O [periplasm] | several | - | none (spontaneous) | -
H2s transport via diffusion (extracellular to periplasm) | Hydrogen sulfide [extracellular space] <=> Hydrogen sulfide [periplasm] | several | - | - | -
Hydrogen transport via diffusion (extracellular to periplasm) | Hydrogen [extracellular space] <=> Hydrogen [periplasm] | several | - | k141_37_69 | -
L-histidine transport via diffusion (extracellular to periplasm) | L-Histidine [extracellular space] <=> L-Histidine [periplasm] | several | - | - | -
Hexanoate transport via diffusion (extracellular to periplasm) | Hexanoate (n-C6:0) [extracellular space] <=> Hexanoate (n-C6:0) [periplasm] | several | - | - | -
Hypoxanthine transport via diffusion (extracellular to periplasm) | Hypoxanthine [extracellular space] <=> Hypoxanthine [periplasm] | several | - | - | -
Indole transport via diffusion (extracellular to periplasm) | Indole [extracellular space] <=> Indole [periplasm] | several | - | - | -
Inositol transport via diffusion (extracellular to periplasm) | Myo-Inositol [extracellular space] <=> Myo-Inositol [periplasm] | several | - | - | -
L-alanyl-L-glutamate transport via diffusion (extracellular to periplasm) | L-alanine-L-glutamate [extracellular space] <=> L-alanine-L-glutamate [periplasm] | several | - | - | -
Lactose transport via diffusion (extracellular to periplasm) | Lactose [extracellular space] <=> Lactose [periplasm] | several | - | - | -
L-lysine transport via diffusion (extracellular to periplasm) | L-Lysine [extracellular space] <=> L-Lysine [periplasm] | several | - | - | -
D-Malate transport via diffusion (extracellular to periplasm) | D-Malate [extracellular space] <=> D-Malate [periplasm] | several | - | - | -
2-O-alpha-mannosyl-D-glycerate transport via diffusion (extracellular to periplasm) | 2(alpha-D-Mannosyl)-D-glycerate [extracellular space] <=> 2(alpha-D-Mannosyl)-D-glycerate [periplasm] | several | - | - | -
D-mannose transport via diffusion (extracellular to periplasm) | D-Mannose [extracellular space] <=> D-Mannose [periplasm] | several | - | - | -
Methanol transport via diffusion (extracellular to periplasm) | Methanol [extracellular space] <=> Methanol [periplasm] | several | - | none (spontaneous) | -
Magnesium (Mg+2) transport via diffusion (extracellular to periplasm) | Magnesium [extracellular space] <=> Magnesium [periplasm] | several | - | k141_4_237 | -
Ammonia transport via diffusion (extracellular to periplasm) | Ammonium [extracellular space] <=> Ammonium [periplasm] | several | - | none (spontaneous) | -
Nitrite transport via diffusion (extracellular to periplasm) | Nitrite [extracellular space] <=> Nitrite [periplasm] | several | - | - | -
Nitrate transport via diffusion (extracellular to periplasm) | Nitrate [extracellular space] <=> Nitrate [periplasm] | several | - | - | -
Oxygen transport via diffusion (extracellular to periplasm) | O2 [extracellular space] <=> O2 [periplasm] | several | - | none (spontaneous) | -
Octanoate transport via diffusion (extracellular to periplasm) | Octanoate (n-C8:0) [extracellular space] <=> Octanoate (n-C8:0) [periplasm] | several | - | - | -
Ornithine transport via diffusion (extracellular to periplasm) | Ornithine [extracellular space] <=> Ornithine [periplasm] | several | - | - | -
Phenethylacetaldehyde transport via diffusion (extracellular to periplasm) | Phenylacetaldehyde [extracellular space] <=> Phenylacetaldehyde [periplasm] | several | - | - | -
Phenethylamine transport via diffusion (extracellular to periplasm) | Phenethylamine [extracellular space] <=> Phenethylamine [periplasm] | several | - | - | -
Propionate transport via diffusion | Propionate (n-C3:0) [extracellular space] <=> Propionate (n-C3:0) [periplasm] | several | - | - | -
L-proline transport via diffusion (extracellular to periplasm) | L-Proline [extracellular space] <=> L-Proline [periplasm] | several | - | - | -
Putrescine transport via diffusion (extracellular to periplasm) | Putrescine [extracellular space] <=> Putrescine [periplasm] | several | - | - | -
Raffinose transport transport via diffusion extracellular to periplasm | Raffinose [extracellular space] <=> Raffinose [periplasm] | several | - | - | -
Ribose transport via diffusion (extracellular to periplasm) | D-Ribose [extracellular space] <=> D-Ribose [periplasm] | several | - | - | -
Selenate transport via diffusion (extracellular to periplasm) | Selenate [extracellular space] <=> Selenate [periplasm] | several | - | - | -
L-serine transport via diffusion (extracellular to periplasm) | L-Serine [extracellular space] <=> L-Serine [periplasm] | several | - | - | -
Selenite transport via diffusion (extracellular to periplasm) | Selenite [extracellular space] <=> Selenite [periplasm] | several | - | - | -
Sulfate transport via diffusion (extracellular to periplasm) | Sulfate [extracellular space] <=> Sulfate [periplasm] | several | - | k141_18_47 | -
Sucrose transport transport via diffusion (extracellular to periplasm) | Sucrose [extracellular space] <=> Sucrose [periplasm] | several | - | - | -
Thiocyanate transport via diffusion (extracellular to periplasm) | Thiocyanate [extracellular space] <=> Thiocyanate [periplasm] | several | - | - | -
Tetrathionate transport via diffusion extracellular to periplasm | Tetrathionate [extracellular space] <=> Tetrathionate [periplasm] | several | - | - | -
L-threonine transport via diffusion (extracellular to periplasm) | L-Threonine [extracellular space] <=> L-Threonine [periplasm] | several | - | - | -
Trimethylamine N-oxide transport via diffusion (extracellular to periplasm) | Trimethylamine N-oxide [extracellular space] <=> Trimethylamine N-oxide [periplasm] | several | - | - | -
Trimethylamine transport via diffusion (extracellular to periplasm) | Trimethylamine [extracellular space] <=> Trimethylamine [periplasm] | several | - | - | -
Trehalose transport via diffusion (extracellular to periplasm) | Trehalose [extracellular space] <=> Trehalose [periplasm] | several | - | - | -
Tetracycline transport via diffusion (extracellular to periplasm) | Tetracycline [extracellular space] <=> Tetracycline [periplasm] | several | - | - | -
Uracil transport via diffusion (extracellular to periplasm) | Uracil [extracellular space] <=> Uracil [periplasm] | several | - | - | -
Xanthine transport via diffusion (extracellular to periplasm) | Xanthine [extracellular space] <=> Xanthine [periplasm] | several | - | - | -
D-xylose transport via diffusion (extracellular to periplasm) | D-Xylose [extracellular space] <=> D-Xylose [periplasm] | several | - | - | -

Genes: k141_21_9, k141_37_69, k141_4_237, k141_18_47